kegg_model (ArnaudBelcour/kegg2bipartitegraph): Reductive pentose phosphate cycle (Calvin cycle)
Organism: an organism or community that the file does not name
14 reactions and 27 genes.

1. D-fructose-1,6-bisphosphate 1-phosphohydrolase
   D-Fructose 1,6-bisphosphate + H2O → D-Fructose 6-phosphate + Orthophosphate  (cytosol)
   Genes: K01086 or K01622 or K02446 or K03841 or K04041 or K11532 or K28849

2. D-fructose 6-phosphate:D-glyceraldehyde-3-phosphate glycolaldehyde transferase
   D-Fructose 6-phosphate + D-Glyceraldehyde 3-phosphate → D-Erythrose 4-phosphate + D-Xylulose 5-phosphate  (cytosol)
   Genes: K00615

3. sedoheptulose 1,7-bisphosphate 1-phosphohydrolase
   Sedoheptulose 1,7-bisphosphate + H2O → Sedoheptulose 7-phosphate + Orthophosphate  (cytosol)
   Genes: K01086 or K01100 or K11532

4. sedoheptulose-7-phosphate:D-glyceraldehyde-3-phosphate glycolaldehyde transferase
   Sedoheptulose 7-phosphate + D-Glyceraldehyde 3-phosphate → D-Ribose 5-phosphate + D-Xylulose 5-phosphate  (cytosol)
   Genes: K00615

5. D-ribose-5-phosphate aldose-ketose-isomerase
   D-Ribose 5-phosphate → D-Ribulose 5-phosphate  (cytosol)
   Genes: K01807 or K01808

6. D-ribulose-5-phosphate 3-epimerase
   D-Ribulose 5-phosphate → D-Xylulose 5-phosphate  (cytosol)
   Genes: K01783

7. ATP:D-ribulose-5-phosphate 1-phosphotransferase
   ATP + D-Ribulose 5-phosphate → ADP + D-Ribulose 1,5-bisphosphate  (cytosol)
   Genes: K00855 or K28462

8. 3-phospho-D-glycerate carboxy-lyase (dimerizing; D-ribulose-1,5-bisphosphate-forming)
   D-Ribulose 1,5-bisphosphate + CO2 + H2O → 2 3-Phospho-D-glycerate  (cytosol)
   Genes: K01601 or K01602

9. ATP:3-phospho-D-glycerate 1-phosphotransferase
   ATP + 3-Phospho-D-glycerate → ADP + 3-Phospho-D-glyceroyl phosphate  (cytosol)
   Genes: K00927

10. sedoheptulose 1,7-bisphosphate D-glyceraldehyde-3-phosphate-lyase
   Sedoheptulose 1,7-bisphosphate → Glycerone phosphate + D-Erythrose 4-phosphate  (cytosol)
   Genes: K01623 or K01624 or K11645

11. D-fructose-1,6-bisphosphate D-glyceraldehyde-3-phosphate-lyase (glycerone-phosphate-forming)
   D-Fructose 1,6-bisphosphate → Glycerone phosphate + D-Glyceraldehyde 3-phosphate  (cytosol)
   Genes: K01622 or K01623 or K01624 or K11645 or K16305 or K16306

12. D-glyceraldehyde-3-phosphate:NAD+ oxidoreductase (phosphorylating)
   D-Glyceraldehyde 3-phosphate + Orthophosphate + NAD+ → 3-Phospho-D-glyceroyl phosphate + NADH + H+  (cytosol)
   Genes: K00134 or K00150 or K10705

13. D-glyceraldehyde-3-phosphate aldose-ketose-isomerase
   D-Glyceraldehyde 3-phosphate → Glycerone phosphate  (cytosol)
   Genes: K01803

14. D-glyceraldehyde-3-phosphate:NADP+ oxidoreductase (phosphorylating)
   D-Glyceraldehyde 3-phosphate + Orthophosphate + NADP+ → 3-Phospho-D-glyceroyl phosphate + NADPH + H+  (cytosol)
   Genes: K00150 or K05298

Genes: K01086, K01622, K02446, K03841, K04041, K11532, K28849, K01100, K01783, K00134, K00150, K10705, K01601, K01602, K00855, K28462, K01803, K01623, K01624, K11645, K00615, K05298, K00927, K16305, K16306, K01807, K01808